Pathway: Metabolic pathways - Bifidobacterium bifidum PRL2010 (part 1 of 4)
KEGG pathway bbp01100
Organism: Bifidobacterium bifidum PRL2010 (Prokaryotes > Bacteria > Actinomycetota > Bifidobacterium)
Genes are placed on KEGG's reference pathway by orthology. The organism may not use every step.
Class: Pathway map

Fatty acid biosynthesis, elongation (module M00083, complete in this genome)
(1) Acetyl-[acyl-carrier protein] + Malonyl-[acyl-carrier protein] <=> Acetoacetyl-[acp]. Acetyl-[acyl-carrier protein] + Malonyl-[acyl-carrier protein] <=> Acetoacetyl-[acp] + CO2 + Acyl-carrier protein (R04355, EC 2.3.1.-). Catalysed by fatty acid synthase, bacteria type: fas (BBPR_1638).
(2) Acetoacetyl-[acp] <=> (3R)-3-Hydroxybutanoyl-[acyl-carrier protein]. (3R)-3-Hydroxybutanoyl-[acyl-carrier protein] + NADP+ <=> Acetoacetyl-[acp] + NADPH + H+ (R04533, EC 1.1.1.100, 2.3.1.-). Catalysed by 3-oxoacyl-[acyl-carrier protein] reductase: BBPR_0231; fatty acid synthase, bacteria type: fas.
(3) (3R)-3-Hydroxybutanoyl-[acyl-carrier protein] <=> But-2-enoyl-[acyl-carrier protein]. (3R)-3-Hydroxybutanoyl-[acyl-carrier protein] <=> But-2-enoyl-[acyl-carrier protein] + H2O (R04428, EC 2.3.1.-). Catalysed by fatty acid synthase, bacteria type: fas.
(4) But-2-enoyl-[acyl-carrier protein] <=> Butyryl-[acp]. Butyryl-[acp] + NAD+ <=> But-2-enoyl-[acyl-carrier protein] + NADH + H+ (R04429, EC 2.3.1.-). Catalysed by fatty acid synthase, bacteria type: fas.
(5) Butyryl-[acp] + Malonyl-[acyl-carrier protein] <=> 3-Oxohexanoyl-[acp]. Butyryl-[acp] + Malonyl-[acyl-carrier protein] <=> 3-Oxohexanoyl-[acp] + CO2 + Acyl-carrier protein (R04952, EC 2.3.1.-). Catalysed by fatty acid synthase, bacteria type: fas.
(6) 3-Oxohexanoyl-[acp] <=> (3R)-3-Hydroxyhexanoyl-[acyl-carrier protein]. (3R)-3-Hydroxyhexanoyl-[acyl-carrier protein] + NADP+ <=> 3-Oxohexanoyl-[acp] + NADPH + H+ (R04953, EC 1.1.1.100, 2.3.1.-). Catalysed by 3-oxoacyl-[acyl-carrier protein] reductase: BBPR_0231; fatty acid synthase, bacteria type: fas.
(7) (3R)-3-Hydroxyhexanoyl-[acyl-carrier protein] <=> trans-Hex-2-enoyl-[acp]. (3R)-3-Hydroxyhexanoyl-[acyl-carrier protein] <=> trans-Hex-2-enoyl-[acp] + H2O (R04954, EC 2.3.1.-). Catalysed by fatty acid synthase, bacteria type: fas.
(8) trans-Hex-2-enoyl-[acp] <=> Hexanoyl-[acp]. Hexanoyl-[acp] + NAD+ <=> trans-Hex-2-enoyl-[acp] + NADH + H+ (R04955, EC 2.3.1.-). Catalysed by fatty acid synthase, bacteria type: fas.
(9) Hexanoyl-[acp] + Malonyl-[acyl-carrier protein] <=> 3-Oxooctanoyl-[acp]. Hexanoyl-[acp] + Malonyl-[acyl-carrier protein] <=> 3-Oxooctanoyl-[acp] + CO2 + Acyl-carrier protein (R04957, EC 2.3.1.-). Catalysed by fatty acid synthase, bacteria type: fas.
(10) 3-Oxooctanoyl-[acp] <=> (3R)-3-Hydroxyoctanoyl-[acyl-carrier protein]. (3R)-3-Hydroxyoctanoyl-[acyl-carrier protein] + NADP+ <=> 3-Oxooctanoyl-[acp] + NADPH + H+ (R04536, EC 1.1.1.100, 2.3.1.-). Catalysed by 3-oxoacyl-[acyl-carrier protein] reductase: BBPR_0231; fatty acid synthase, bacteria type: fas.
(11) (3R)-3-Hydroxyoctanoyl-[acyl-carrier protein] <=> trans-Oct-2-enoyl-[acp]. (3R)-3-Hydroxyoctanoyl-[acyl-carrier protein] <=> trans-Oct-2-enoyl-[acp] + H2O (R04537, EC 2.3.1.-). Catalysed by fatty acid synthase, bacteria type: fas.
(12) trans-Oct-2-enoyl-[acp] <=> Octanoyl-[acp]. Octanoyl-[acp] + NAD+ <=> trans-Oct-2-enoyl-[acp] + NADH + H+ (R04958, EC 2.3.1.-). Catalysed by fatty acid synthase, bacteria type: fas.
(13) Octanoyl-[acp] + Malonyl-[acyl-carrier protein] <=> 3-Oxodecanoyl-[acp]. Octanoyl-[acp] + Malonyl-[acyl-carrier protein] <=> 3-Oxodecanoyl-[acp] + CO2 + Acyl-carrier protein (R04960, EC 2.3.1.-). Catalysed by fatty acid synthase, bacteria type: fas.
(14) 3-Oxodecanoyl-[acp] <=> (3R)-3-Hydroxydecanoyl-[acyl-carrier protein]. (3R)-3-Hydroxydecanoyl-[acyl-carrier protein] + NADP+ <=> 3-Oxodecanoyl-[acp] + NADPH (R04534, EC 1.1.1.100, 2.3.1.-). Catalysed by 3-oxoacyl-[acyl-carrier protein] reductase: BBPR_0231; fatty acid synthase, bacteria type: fas.
(15) (3R)-3-Hydroxydecanoyl-[acyl-carrier protein] <=> trans-Dec-2-enoyl-[acp]. (3R)-3-Hydroxydecanoyl-[acyl-carrier protein] <=> trans-Dec-2-enoyl-[acp] + H2O (R04535, EC 2.3.1.-). Catalysed by fatty acid synthase, bacteria type: fas.
(16) trans-Dec-2-enoyl-[acp] <=> Decanoyl-[acp]. Decanoyl-[acp] + NAD+ <=> trans-Dec-2-enoyl-[acp] + NADH + H+ (R04961, EC 2.3.1.-). Catalysed by fatty acid synthase, bacteria type: fas.
(17) Decanoyl-[acp] + Malonyl-[acyl-carrier protein] <=> 3-Oxododecanoyl-[acp]. Decanoyl-[acp] + Malonyl-[acyl-carrier protein] <=> 3-Oxododecanoyl-[acp] + CO2 + Acyl-carrier protein (R04963, EC 2.3.1.-). Catalysed by fatty acid synthase, bacteria type: fas.
(18) 3-Oxododecanoyl-[acp] <=> (3R)-3-Hydroxydodecanoyl-[acyl-carrier protein]. (3R)-3-Hydroxydodecanoyl-[acyl-carrier protein] + NADP+ <=> 3-Oxododecanoyl-[acp] + NADPH + H+ (R04964, EC 1.1.1.100, 2.3.1.-). Catalysed by 3-oxoacyl-[acyl-carrier protein] reductase: BBPR_0231; fatty acid synthase, bacteria type: fas.
(19) (3R)-3-Hydroxydodecanoyl-[acyl-carrier protein] <=> trans-Dodec-2-enoyl-[acp]. (3R)-3-Hydroxydodecanoyl-[acyl-carrier protein] <=> trans-Dodec-2-enoyl-[acp] + H2O (R04965, EC 2.3.1.-). Catalysed by fatty acid synthase, bacteria type: fas.
(20) trans-Dodec-2-enoyl-[acp] <=> Dodecanoyl-[acyl-carrier protein]. Dodecanoyl-[acyl-carrier protein] + NAD+ <=> trans-Dodec-2-enoyl-[acp] + NADH + H+ (R04724, EC 2.3.1.-). Catalysed by fatty acid synthase, bacteria type: fas.
(21) Dodecanoyl-[acyl-carrier protein] + Malonyl-[acyl-carrier protein] <=> 3-Oxotetradecanoyl-[acp]. Dodecanoyl-[acyl-carrier protein] + Malonyl-[acyl-carrier protein] <=> 3-Oxotetradecanoyl-[acp] + CO2 + Acyl-carrier protein (R04726, EC 2.3.1.-). Catalysed by fatty acid synthase, bacteria type: fas.
(22) 3-Oxotetradecanoyl-[acp] <=> (3R)-3-Hydroxytetradecanoyl-[acyl-carrier protein]. (3R)-3-Hydroxytetradecanoyl-[acyl-carrier protein] + NADP+ <=> 3-Oxotetradecanoyl-[acp] + NADPH + H+ (R04566, EC 1.1.1.100, 2.3.1.-). Catalysed by 3-oxoacyl-[acyl-carrier protein] reductase: BBPR_0231; fatty acid synthase, bacteria type: fas.
(23) (3R)-3-Hydroxytetradecanoyl-[acyl-carrier protein] <=> trans-Tetradec-2-enoyl-[acp]. (3R)-3-Hydroxytetradecanoyl-[acyl-carrier protein] <=> trans-Tetradec-2-enoyl-[acp] + H2O (R04568, EC 2.3.1.-). Catalysed by fatty acid synthase, bacteria type: fas.
(24) trans-Tetradec-2-enoyl-[acp] <=> Tetradecanoyl-[acp]. Tetradecanoyl-[acp] + NAD+ <=> trans-Tetradec-2-enoyl-[acp] + NADH + H+ (R04966, EC 2.3.1.-). Catalysed by fatty acid synthase, bacteria type: fas.
(25) Tetradecanoyl-[acp] + Malonyl-[acyl-carrier protein] <=> 3-Oxohexadecanoyl-[acp]. Tetradecanoyl-[acp] + Malonyl-[acyl-carrier protein] <=> 3-Oxohexadecanoyl-[acp] + CO2 + Acyl-carrier protein (R04968, EC 2.3.1.-). Catalysed by fatty acid synthase, bacteria type: fas.
(26) 3-Oxohexadecanoyl-[acp] <=> (3R)-3-Hydroxypalmitoyl-[acyl-carrier protein]. (3R)-3-Hydroxypalmitoyl-[acyl-carrier protein] + NADP+ <=> 3-Oxohexadecanoyl-[acp] + NADPH + H+ (R04543, EC 1.1.1.100, 2.3.1.-). Catalysed by 3-oxoacyl-[acyl-carrier protein] reductase: BBPR_0231; fatty acid synthase, bacteria type: fas.
(27) (3R)-3-Hydroxypalmitoyl-[acyl-carrier protein] <=> trans-Hexadec-2-enoyl-[acp]. (3R)-3-Hydroxypalmitoyl-[acyl-carrier protein] <=> trans-Hexadec-2-enoyl-[acp] + H2O (R04544, EC 2.3.1.-). Catalysed by fatty acid synthase, bacteria type: fas.
(28) trans-Hexadec-2-enoyl-[acp] <=> Hexadecanoyl-[acp]. Hexadecanoyl-[acp] + NAD+ <=> trans-Hexadec-2-enoyl-[acp] + NADH + H+ (R04969, EC 2.3.1.-). Catalysed by fatty acid synthase, bacteria type: fas.

Pentose phosphate pathway (Pentose phosphate cycle) (module M00004, complete in this genome)
(1) beta-D-Glucose 6-phosphate <=> D-Glucono-1,5-lactone 6-phosphate. beta-D-Glucose 6-phosphate + NADP+ <=> D-Glucono-1,5-lactone 6-phosphate + NADPH + H+ (R02736, EC 1.1.1.363, 1.1.1.49). Catalysed by glucose-6-phosphate 1-dehydrogenase: zwf (BBPR_1500). Alternatively: beta-D-Glucose 6-phosphate + NAD+ <=> D-Glucono-1,5-lactone 6-phosphate + NADH + H+ (R10907, EC 1.1.1.363). Catalysed by glucose-6-phosphate 1-dehydrogenase: zwf.
(2) D-Glucono-1,5-lactone 6-phosphate <=> 6-Phospho-D-gluconate. D-Glucono-1,5-lactone 6-phosphate + H2O <=> 6-Phospho-D-gluconate (R02035, EC 3.1.1.31). Catalysed by 6-phosphogluconolactonase: pgl (BBPR_1498).
(3) 6-Phospho-D-gluconate <=> D-Ribulose 5-phosphate. 6-Phospho-D-gluconate + NADP+ <=> D-Ribulose 5-phosphate + CO2 + NADPH + H+ (R01528, EC 1.1.1.44). Catalysed by 6-phosphogluconate dehydrogenase: gnt (BBPR_1497). Alternatively: 6-Phospho-D-gluconate + NAD+ <=> D-Ribulose 5-phosphate + CO2 + NADH + H+ (R10221, EC 1.1.1.343). Catalysed by 6-phosphogluconate dehydrogenase: gnt.
(4) D-Ribulose 5-phosphate <=> D-Xylulose 5-phosphate (R01529, EC 5.1.3.1). Catalysed by ribulose-phosphate 3-epimerase: rpe (BBPR_0998).
(5) From the product of step 3: D-Ribulose 5-phosphate <=> D-Ribose 5-phosphate. D-Ribose 5-phosphate <=> D-Ribulose 5-phosphate (R01056, EC 5.3.1.6). Catalysed by ribose 5-phosphate isomerase A: rpi (BBPR_1516).
(6) D-Ribose 5-phosphate + D-Xylulose 5-phosphate <=> Sedoheptulose 7-phosphate + D-Glyceraldehyde 3-phosphate. Sedoheptulose 7-phosphate + D-Glyceraldehyde 3-phosphate <=> D-Ribose 5-phosphate + D-Xylulose 5-phosphate (R01641, EC 2.2.1.1). Catalysed by transketolase: tkt (BBPR_1028).
(7) Sedoheptulose 7-phosphate + D-Glyceraldehyde 3-phosphate <=> D-Erythrose 4-phosphate + D-Fructose 6-phosphate (R08575, EC 2.2.1.2). Catalysed by transaldolase: tal (BBPR_1029).
(8) D-Erythrose 4-phosphate + D-Xylulose 5-phosphate <=> D-Fructose 6-phosphate + D-Glyceraldehyde 3-phosphate. D-Fructose 6-phosphate + D-Glyceraldehyde 3-phosphate <=> D-Erythrose 4-phosphate + D-Xylulose 5-phosphate (R01067, EC 2.2.1.1). Catalysed by transketolase: tkt.
(9) D-Fructose 6-phosphate <=> alpha-D-Glucose 6-phosphate. alpha-D-Glucose 6-phosphate <=> D-Fructose 6-phosphate (R13199, EC 5.3.1.9). Catalysed by glucose-6-phosphate isomerase: gpi (BBPR_0354).
(10) alpha-D-Glucose 6-phosphate <=> beta-D-Glucose 6-phosphate (R02739, EC 5.1.3.15, 5.3.1.9). Catalysed by glucose-6-phosphate 1-epimerase: BBPR_1403; glucose-6-phosphate isomerase: gpi.

Valine/isoleucine biosynthesis, pyruvate => valine / 2-oxobutanoate => isoleucine (module M00019, complete in this genome)
(1) Pyruvate <=> (S)-2-Acetolactate. (S)-2-Acetolactate + CO2 <=> 2 Pyruvate (R00226, EC 2.2.1.6). Catalysed by acetolactate synthase I/II/III large subunit: ilvB (BBPR_0347); acetolactate synthase I/III small subunit: ilvN (BBPR_0348).
(2) (S)-2-Acetolactate <=> 3-Hydroxy-3-methyl-2-oxobutanoic acid (R05071, EC 1.1.1.86). Catalysed by ketol-acid reductoisomerase: ilvC (BBPR_0147), ilvC (BBPR_0148).
(3) 3-Hydroxy-3-methyl-2-oxobutanoic acid => (R)-2,3-Dihydroxy-3-methylbutanoate. (R)-2,3-Dihydroxy-3-methylbutanoate + NADP+ <=> 3-Hydroxy-3-methyl-2-oxobutanoic acid + NADPH + H+ (R04440, EC 1.1.1.86). Catalysed by ketol-acid reductoisomerase: ilvC.
- Alternative to steps 2-3: (S)-2-Acetolactate => (R)-2,3-Dihydroxy-3-methylbutanoate. (R)-2,3-Dihydroxy-3-methylbutanoate + NADP+ <=> (S)-2-Acetolactate + NADPH + H+ (R04439, EC 1.1.1.86). Catalysed by ketol-acid reductoisomerase: ilvC.
(4) (R)-2,3-Dihydroxy-3-methylbutanoate <=> 3-Methyl-2-oxobutanoic acid. (R)-2,3-Dihydroxy-3-methylbutanoate <=> 3-Methyl-2-oxobutanoic acid + H2O (R04441, EC 4.2.1.9). Catalysed by dihydroxy-acid dehydratase: ilvD (BBPR_0623).
(5) 3-Methyl-2-oxobutanoic acid <=> L-Valine. L-Valine + 2-Oxoglutarate <=> 3-Methyl-2-oxobutanoic acid + L-Glutamate (R01214, EC 2.6.1.42). Catalysed by branched-chain amino acid aminotransferase: ilvE (BBPR_0832).
(6) New starting compound: 2-Oxobutanoate <=> (S)-2-Aceto-2-hydroxybutanoate. Pyruvate + 2-Oxobutanoate <=> (S)-2-Aceto-2-hydroxybutanoate + CO2 (R08648, EC 2.2.1.6). Catalysed by acetolactate synthase I/II/III large subunit: ilvB; acetolactate synthase I/III small subunit: ilvN.
(7) (S)-2-Aceto-2-hydroxybutanoate <=> (R)-3-Hydroxy-3-methyl-2-oxopentanoate (R05069, EC 1.1.1.86). Catalysed by ketol-acid reductoisomerase: ilvC.
(8) (R)-3-Hydroxy-3-methyl-2-oxopentanoate => (R)-2,3-Dihydroxy-3-methylpentanoate. (R)-2,3-Dihydroxy-3-methylpentanoate + NADP+ <=> (R)-3-Hydroxy-3-methyl-2-oxopentanoate + NADPH + H+ (R05068, EC 1.1.1.86). Catalysed by ketol-acid reductoisomerase: ilvC.
(9) (R)-2,3-Dihydroxy-3-methylpentanoate <=> (S)-3-Methyl-2-oxopentanoic acid. (R)-2,3-Dihydroxy-3-methylpentanoate <=> (S)-3-Methyl-2-oxopentanoic acid + H2O (R05070, EC 4.2.1.9). Catalysed by dihydroxy-acid dehydratase: ilvD.
(10) (S)-3-Methyl-2-oxopentanoic acid <=> L-Isoleucine. L-Isoleucine + 2-Oxoglutarate <=> (S)-3-Methyl-2-oxopentanoic acid + L-Glutamate (R02199, EC 2.6.1.42). Catalysed by branched-chain amino acid aminotransferase: ilvE.

De novo purine biosynthesis, PRPP + glutamine => IMP (module M00048, complete in this genome)
(1) 5-Phospho-alpha-D-ribose 1-diphosphate + L-Glutamine <=> 5-Phosphoribosylamine. 5-Phosphoribosylamine + Diphosphate + L-Glutamate <=> L-Glutamine + 5-Phospho-alpha-D-ribose 1-diphosphate + H2O (R01072, EC 2.4.2.14). Catalysed by amidophosphoribosyltransferase: purF (BBPR_1311).
(2) 5-Phosphoribosylamine <=> 5'-Phosphoribosylglycinamide. ATP + 5-Phosphoribosylamine + Glycine <=> ADP + Orthophosphate + 5'-Phosphoribosylglycinamide (R04144, EC 6.3.4.13). Catalysed by phosphoribosylamine---glycine ligase: purD (BBPR_1313).
(3) 5'-Phosphoribosylglycinamide <=> 5'-Phosphoribosyl-N-formylglycinamide. Formate + ATP + 5'-Phosphoribosylglycinamide <=> ADP + Orthophosphate + 5'-Phosphoribosyl-N-formylglycinamide (R06974, EC 6.3.1.21). Catalysed by phosphoribosylglycinamide formyltransferase 2: purT (BBPR_1301).
(4) 5'-Phosphoribosyl-N-formylglycinamide <=> 2-(Formamido)-N1-(5'-phosphoribosyl)acetamidine. ATP + 5'-Phosphoribosyl-N-formylglycinamide + L-Glutamine + H2O <=> ADP + Orthophosphate + 2-(Formamido)-N1-(5'-phosphoribosyl)acetamidine + L-Glutamate (R04463, EC 6.3.5.3). Catalysed by phosphoribosylformylglycinamidine synthase: purL (BBPR_1303).
(5) 2-(Formamido)-N1-(5'-phosphoribosyl)acetamidine <=> Aminoimidazole ribotide. ATP + 2-(Formamido)-N1-(5'-phosphoribosyl)acetamidine <=> ADP + Orthophosphate + Aminoimidazole ribotide (R04208, EC 6.3.3.1). Catalysed by phosphoribosylformylglycinamidine cyclo-ligase: purM (BBPR_1312).
(6) Aminoimidazole ribotide <=> 5-Carboxyamino-1-(5-phospho-D-ribosyl)imidazole. ATP + Aminoimidazole ribotide + HCO3- <=> ADP + Orthophosphate + 5-Carboxyamino-1-(5-phospho-D-ribosyl)imidazole (R07404, EC 6.3.4.18). Catalysed by 5-(carboxyamino)imidazole ribonucleotide synthase: purK (BBPR_1329).
(7) 5-Carboxyamino-1-(5-phospho-D-ribosyl)imidazole <=> 1-(5-Phospho-D-ribosyl)-5-amino-4-imidazolecarboxylate (R07405, EC 5.4.99.18). Catalysed by 5-(carboxyamino)imidazole ribonucleotide mutase: purE (BBPR_1330).
(8) 1-(5-Phospho-D-ribosyl)-5-amino-4-imidazolecarboxylate <=> 1-(5'-Phosphoribosyl)-5-amino-4-(N-succinocarboxamide)-imidazole. ATP + 1-(5-Phospho-D-ribosyl)-5-amino-4-imidazolecarboxylate + L-Aspartate <=> ADP + Orthophosphate + 1-(5'-Phosphoribosyl)-5-amino-4-(N-succinocarboxamide)-imidazole (R04591, EC 6.3.2.6). Catalysed by phosphoribosylaminoimidazole-succinocarboxamide synthase: purC (BBPR_1302).
(9) 1-(5'-Phosphoribosyl)-5-amino-4-(N-succinocarboxamide)-imidazole <=> 1-(5'-Phosphoribosyl)-5-amino-4-imidazolecarboxamide. 1-(5'-Phosphoribosyl)-5-amino-4-(N-succinocarboxamide)-imidazole <=> Fumarate + 1-(5'-Phosphoribosyl)-5-amino-4-imidazolecarboxamide (R04559, EC 4.3.2.2). Catalysed by adenylosuccinate lyase: purB (BBPR_0637).
(10) 1-(5'-Phosphoribosyl)-5-amino-4-imidazolecarboxamide <=> 1-(5'-Phosphoribosyl)-5-formamido-4-imidazolecarboxamide. 10-Formyltetrahydrofolate + 1-(5'-Phosphoribosyl)-5-amino-4-imidazolecarboxamide <=> Tetrahydrofolate + 1-(5'-Phosphoribosyl)-5-formamido-4-imidazolecarboxamide (R04560, EC 2.1.2.3). Catalysed by phosphoribosylaminoimidazolecarboxamide formyltransferase / IMP cyclohydrolase: purH (BBPR_1006).
(11) 1-(5'-Phosphoribosyl)-5-formamido-4-imidazolecarboxamide <=> IMP. IMP + H2O <=> 1-(5'-Phosphoribosyl)-5-formamido-4-imidazolecarboxamide (R01127, EC 3.5.4.10). Catalysed by phosphoribosylaminoimidazolecarboxamide formyltransferase / IMP cyclohydrolase: purH.

Lysine biosynthesis, succinyl-DAP pathway, aspartate => lysine (module M00016, complete in this genome)
(1) L-Aspartate <=> 4-Phospho-L-aspartate. ATP + L-Aspartate <=> ADP + 4-Phospho-L-aspartate (R00480, EC 2.7.2.4). Catalysed by aspartate kinase: askA (BBPR_1751).
(2) 4-Phospho-L-aspartate <=> L-Aspartate 4-semialdehyde. L-Aspartate 4-semialdehyde + Orthophosphate + NADP+ <=> 4-Phospho-L-aspartate + NADPH + H+ (R02291, EC 1.2.1.11). Catalysed by aspartate-semialdehyde dehydrogenase: asd (BBPR_1749).
(3) L-Aspartate 4-semialdehyde <=> (2S,4S)-4-Hydroxy-2,3,4,5-tetrahydrodipicolinate. L-Aspartate 4-semialdehyde + Pyruvate <=> (2S,4S)-4-Hydroxy-2,3,4,5-tetrahydrodipicolinate + H2O (R10147, EC 4.3.3.7). Catalysed by 4-hydroxy-tetrahydrodipicolinate synthase: BBPR_0436.
(4) (2S,4S)-4-Hydroxy-2,3,4,5-tetrahydrodipicolinate <=> 2,3,4,5-Tetrahydrodipicolinate. 2,3,4,5-Tetrahydrodipicolinate + NAD+ + H2O <=> (2S,4S)-4-Hydroxy-2,3,4,5-tetrahydrodipicolinate + NADH + H+ (R04198, EC 1.17.1.8). Catalysed by 4-hydroxy-tetrahydrodipicolinate reductase: dapB (BBPR_0435). Alternatively: 2,3,4,5-Tetrahydrodipicolinate + NADP+ + H2O <=> (2S,4S)-4-Hydroxy-2,3,4,5-tetrahydrodipicolinate + NADPH + H+ (R04199, EC 1.17.1.8). Catalysed by 4-hydroxy-tetrahydrodipicolinate reductase: dapB.
(5) 2,3,4,5-Tetrahydrodipicolinate <=> N-Succinyl-2-L-amino-6-oxoheptanedioate. Succinyl-CoA + 2,3,4,5-Tetrahydrodipicolinate + H2O <=> CoA + N-Succinyl-2-L-amino-6-oxoheptanedioate (R04365, EC 2.3.1.117). Catalysed by 2,3,4,5-tetrahydropyridine-2,6-dicarboxylate N-succinyltransferase: dapD (BBPR_0493).
(6) N-Succinyl-2-L-amino-6-oxoheptanedioate <=> N-Succinyl-LL-2,6-diaminoheptanedioate. N-Succinyl-LL-2,6-diaminoheptanedioate + 2-Oxoglutarate <=> N-Succinyl-2-L-amino-6-oxoheptanedioate + L-Glutamate (R04475, EC 2.6.1.17). Catalysed by acetylornithine/N-succinyldiaminopimelate aminotransferase: argD (BBPR_1158).
(7) N-Succinyl-LL-2,6-diaminoheptanedioate <=> LL-2,6-Diaminoheptanedioate. N-Succinyl-LL-2,6-diaminoheptanedioate + H2O <=> Succinate + LL-2,6-Diaminoheptanedioate (R02734, EC 3.5.1.18). Catalysed by succinyl-diaminopimelate desuccinylase: dapE (BBPR_0249).
(8) LL-2,6-Diaminoheptanedioate <=> meso-2,6-Diaminoheptanedioate (R02735, EC 5.1.1.7). Catalysed by diaminopimelate epimerase: dapF (BBPR_0466).
(9) meso-2,6-Diaminoheptanedioate <=> L-Lysine. meso-2,6-Diaminoheptanedioate <=> L-Lysine + CO2 (R00451, EC 4.1.1.20). Catalysed by diaminopimelate decarboxylase: lysA (BBPR_0238).

Methionine biosynthesis, aspartate => homoserine => methionine (module M00017, complete in this genome)
(1) L-Aspartate <=> 4-Phospho-L-aspartate. Reaction R00480 (askA), as in step 1 of module M00016.
(2) 4-Phospho-L-aspartate <=> L-Aspartate 4-semialdehyde. Reaction R02291 (asd), as in step 2 of module M00016.
(3) L-Aspartate 4-semialdehyde <=> L-Homoserine. L-Homoserine + NAD+ <=> L-Aspartate 4-semialdehyde + NADH + H+ (R01773, EC 1.1.1.3). Catalysed by homoserine dehydrogenase: thrA (BBPR_0241). Alternatively: L-Homoserine + NADP+ <=> L-Aspartate 4-semialdehyde + NADPH + H+ (R01775, EC 1.1.1.3). Catalysed by homoserine dehydrogenase: thrA.
(4) L-Homoserine <=> O-Succinyl-L-homoserine. Succinyl-CoA + L-Homoserine <=> CoA + O-Succinyl-L-homoserine (R01777, EC 2.3.1.46). Catalysed by homoserine O-succinyltransferase/O-acetyltransferase: metA (BBPR_1654).
(5) O-Succinyl-L-homoserine <=> L-Cystathionine. O-Succinyl-L-homoserine + L-Cysteine <=> L-Cystathionine + Succinate (R03260, EC 2.5.1.48). Catalysed by cystathionine gamma-synthase: metB (BBPR_1343).
(6) From the product of step 3: L-Homoserine <=> O-Phospho-L-homoserine. ATP + L-Homoserine <=> ADP + O-Phospho-L-homoserine (R01771, EC 2.7.1.39). Catalysed by homoserine kinase: thrB (BBPR_0242).
(7) O-Phospho-L-homoserine <=> L-Cystathionine. Reaction R13363. No gene is listed for this step.
(8) L-Cystathionine <=> L-Homocysteine. L-Cystathionine + H2O <=> L-Homocysteine + Ammonia + Pyruvate (R01286, EC 4.4.1.13). Catalysed by cysteine-S-conjugate beta-lyase: metC1 (BBPR_1367); cysteine-S-conjugate beta-lyase: metC (BBPR_1226).
(9) L-Homocysteine <=> L-Methionine. 5-Methyltetrahydropteroyltri-L-glutamate + L-Homocysteine <=> Tetrahydropteroyltri-L-glutamate + L-Methionine (R04405, EC 2.1.1.14). Catalysed by 5-methyltetrahydropteroyltriglutamate--homocysteine methyltransferase: metE (BBPR_0933).

De novo pyrimidine biosynthesis, glutamine (+ PRPP) => UMP (module M00051, complete in this genome)
(1) L-Glutamine <=> Carbamoyl phosphate. 2 ATP + L-Glutamine + HCO3- + H2O <=> 2 ADP + Orthophosphate + L-Glutamate + Carbamoyl phosphate (R00575, EC 6.3.5.5). Catalysed by carbamoyl-phosphate synthase large subunit: carB (BBPR_1287); carbamoyl-phosphate synthase small subunit: carA (BBPR_1288).
(2) Carbamoyl phosphate <=> N-Carbamoyl-L-aspartate. Carbamoyl phosphate + L-Aspartate <=> Orthophosphate + N-Carbamoyl-L-aspartate (R01397, EC 2.1.3.2). Catalysed by aspartate carbamoyltransferase catalytic subunit: pyrB (BBPR_0937); aspartate carbamoyltransferase regulatory subunit: pyrI (BBPR_0938).
(3) N-Carbamoyl-L-aspartate <=> (S)-Dihydroorotate. (S)-Dihydroorotate + H2O <=> N-Carbamoyl-L-aspartate (R01993, EC 3.5.2.3). Catalysed by dihydroorotase: pyrC (BBPR_0939).
(4) (S)-Dihydroorotate <=> Orotate. (S)-Dihydroorotate + Quinone <=> Orotate + Hydroquinone (R01868, EC 1.3.5.2). Catalysed by dihydroorotate dehydrogenase: pyrD (BBPR_0404). Alternatively: (S)-Dihydroorotate + NAD+ <=> Orotate + H+ + NADH (R01869, EC 1.3.1.14). Catalysed by dihydroorotate dehydrogenase electron transfer subunit: pyrK (BBPR_0941); dihydroorotate dehydrogenase (NAD+) catalytic subunit: pyr (BBPR_0215), pyrD (BBPR_0942).
(5) Orotate + 5-Phospho-alpha-D-ribose 1-diphosphate <=> Orotidine 5'-phosphate. Orotidine 5'-phosphate + Diphosphate <=> Orotate + 5-Phospho-alpha-D-ribose 1-diphosphate (R01870, EC 2.4.2.10). Catalysed by orotate phosphoribosyltransferase: pyrE (BBPR_0943).
(6) Orotidine 5'-phosphate <=> UMP. Orotidine 5'-phosphate <=> UMP + CO2 (R00965, EC 4.1.1.23). Catalysed by orotidine-5'-phosphate decarboxylase: pyrF (BBPR_0940), pyrF2 (BBPR_1286).

Citrate cycle, first carbon oxidation, oxaloacetate => 2-oxoglutarate (module M00010, complete in this genome)
(1) Oxaloacetate + Acetyl-CoA <=> Citrate. Citrate + CoA <=> Acetyl-CoA + H2O + Oxaloacetate (R00351, EC 2.3.3.1). Catalysed by citrate synthase: gltA (BBPR_1376).
(2) Citrate <=> Isocitrate. Citrate <=> cis-Aconitate + H2O (R01325, EC 4.2.1.3). Catalysed by aconitate hydratase A / 2-methylisocitrate dehydratase: acn (BBPR_0620). Then: Isocitrate <=> cis-Aconitate + H2O (R01900, EC 4.2.1.3). Catalysed by aconitate hydratase A / 2-methylisocitrate dehydratase: acn. Alternatively: Citrate <=> Isocitrate (R01324, EC 4.2.1.3). Catalysed by aconitate hydratase A / 2-methylisocitrate dehydratase: acn.
(3) Isocitrate <=> 2-Oxoglutarate. Isocitrate + NADP+ <=> Oxalosuccinate + NADPH + H+ (R01899, EC 1.1.1.42). Catalysed by isocitrate dehydrogenase: icdA (BBPR_1073). Then: Oxalosuccinate <=> 2-Oxoglutarate + CO2 (R00268, EC 1.1.1.42). Catalysed by isocitrate dehydrogenase: icdA. Alternatively: Isocitrate + NADP+ <=> 2-Oxoglutarate + CO2 + NADPH + H+ (R00267, EC 1.1.1.42). Catalysed by isocitrate dehydrogenase: icdA.

Glycolysis, core module involving three-carbon compounds (module M00002, complete in this genome)
(1) Glycerone phosphate <=> D-Glyceraldehyde 3-phosphate. D-Glyceraldehyde 3-phosphate <=> Glycerone phosphate (R01015, EC 5.3.1.1). Catalysed by triosephosphate isomerase (TIM): tpi (BBPR_1037).
(2) D-Glyceraldehyde 3-phosphate <=> 3-Phospho-D-glyceroyl phosphate. D-Glyceraldehyde 3-phosphate + Orthophosphate + NAD+ <=> 3-Phospho-D-glyceroyl phosphate + NADH + H+ (R01061, EC 1.2.1.12). Catalysed by glyceraldehyde 3-phosphate dehydrogenase (phosphorylating): gap (BBPR_0587).
(3) 3-Phospho-D-glyceroyl phosphate <=> 3-Phospho-D-glycerate. ATP + 3-Phospho-D-glycerate <=> ADP + 3-Phospho-D-glyceroyl phosphate (R01512, EC 2.7.2.3). Catalysed by phosphoglycerate kinase: pgk (BBPR_1038).
(4) 3-Phospho-D-glycerate <=> 2-Phospho-D-glycerate. 2-Phospho-D-glycerate <=> 3-Phospho-D-glycerate (R01518, EC 5.4.2.11). Catalysed by 2,3-bisphosphoglycerate-dependent phosphoglycerate mutase: BBPR_1088, gpm2 (BBPR_1487).
(5) 2-Phospho-D-glycerate <=> Phosphoenolpyruvate. 2-Phospho-D-glycerate <=> Phosphoenolpyruvate + H2O (R00658, EC 4.2.1.11). Catalysed by enolase 1/2/3: eno (BBPR_0711).
(6) Phosphoenolpyruvate <=> Pyruvate. ATP + Pyruvate <=> ADP + Phosphoenolpyruvate (R00200, EC 2.7.1.40). Catalysed by pyruvate kinase: pyk (BBPR_0747).

Ornithine biosynthesis, glutamate => ornithine (module M00028, complete in this genome)
(1) L-Glutamate <=> N-Acetyl-L-glutamate. Acetyl-CoA + L-Glutamate <=> CoA + N-Acetyl-L-glutamate (R00259, EC 2.3.1.1). Catalysed by glutamate N-acetyltransferase / amino-acid N-acetyltransferase: argJ (BBPR_1160).
(2) N-Acetyl-L-glutamate <=> N-Acetyl-L-glutamate 5-phosphate. ATP + N-Acetyl-L-glutamate <=> ADP + N-Acetyl-L-glutamate 5-phosphate (R02649, EC 2.7.2.8). Catalysed by acetylglutamate kinase: argB (BBPR_1159).
(3) N-Acetyl-L-glutamate 5-phosphate <=> N-Acetyl-L-glutamate 5-semialdehyde. N-Acetyl-L-glutamate 5-semialdehyde + Orthophosphate + NADP+ <=> N-Acetyl-L-glutamate 5-phosphate + NADPH + H+ (R03443, EC 1.2.1.38). Catalysed by N-acetyl-gamma-glutamyl-phosphate reductase: argC (BBPR_1161).
(4) N-Acetyl-L-glutamate 5-semialdehyde <=> N-Acetylornithine. N-Acetylornithine + 2-Oxoglutarate <=> N-Acetyl-L-glutamate 5-semialdehyde + L-Glutamate (R02283, EC 2.6.1.11). Catalysed by acetylornithine/N-succinyldiaminopimelate aminotransferase: argD.
(5) N-Acetylornithine <=> L-Ornithine. N-Acetylornithine + L-Glutamate <=> L-Ornithine + N-Acetyl-L-glutamate (R02282, EC 2.3.1.35). Catalysed by glutamate N-acetyltransferase / amino-acid N-acetyltransferase: argJ.

NAD biosynthesis, aspartate => quinolinate => NAD (module M00115, complete in this genome)
(1) L-Aspartate <=> Iminoaspartate. L-Aspartate + Oxygen <=> Iminoaspartate + Hydrogen peroxide (R00481, EC 1.4.3.16). Catalysed by L-aspartate oxidase: nadB (BBPR_0600).
(2) Iminoaspartate <=> Quinolinate. Quinolinate + 2 H2O + Orthophosphate <=> Iminoaspartate + Glycerone phosphate (R04292, EC 2.5.1.72). Catalysed by quinolinate synthase: nadA (BBPR_0599).
(3) Quinolinate <=> Nicotinate D-ribonucleotide. Nicotinate D-ribonucleotide + Diphosphate + CO2 <=> Quinolinate + 5-Phospho-alpha-D-ribose 1-diphosphate (R03348, EC 2.4.2.19). Catalysed by nicotinate-nucleotide pyrophosphorylase (carboxylating): nadC (BBPR_0601).
(4) Nicotinate D-ribonucleotide <=> Deamino-NAD+. ATP + Nicotinate D-ribonucleotide <=> Diphosphate + Deamino-NAD+ (R03005, EC 2.7.7.18). Catalysed by nicotinate-nucleotide adenylyltransferase: nadD (BBPR_1127).
(5) Deamino-NAD+ <=> NAD+. ATP + Deamino-NAD+ + L-Glutamine + H2O <=> AMP + Diphosphate + NAD+ + L-Glutamate (R00257, EC 6.3.5.1). Catalysed by NAD+ synthase (glutamine-hydrolysing): BBPR_1237.

UDP-Glc biosynthesis, Glc => UDP-Glc (module M00549, complete in this genome)
(1) alpha-D-Glucose <=> alpha-D-Glucose 6-phosphate. ATP + alpha-D-Glucose <=> ADP + alpha-D-Glucose 6-phosphate (R01786, EC 2.7.1.2). Catalysed by glucokinase: BBPR_1054, glk (BBPR_1416). Alternatively: Polyphosphate + alpha-D-Glucose <=> Polyphosphate + alpha-D-Glucose 6-phosphate (R02189, EC 2.7.1.63). Catalysed by polyphosphate glucokinase: ppgK (BBPR_0679).
(2) alpha-D-Glucose 6-phosphate <=> D-Glucose 1-phosphate. D-Glucose 1-phosphate <=> alpha-D-Glucose 6-phosphate (R00959, EC 5.4.2.2). Catalysed by phosphoglucomutase: pgm (BBPR_1512).
(3) D-Glucose 1-phosphate <=> UDP-glucose. UTP + D-Glucose 1-phosphate <=> Diphosphate + UDP-glucose (R00289, EC 2.7.7.9). Catalysed by UTP--glucose-1-phosphate uridylyltransferase: ugpA (BBPR_0976).

Galactose degradation, Leloir pathway, galactose => alpha-D-glucose-1P (module M00632, complete in this genome)
(1) D-Galactose <=> alpha-D-Galactose (R10619, EC 5.1.3.3). Catalysed by aldose 1-epimerase: BBPR_0584.
(2) alpha-D-Galactose <=> alpha-D-Galactose 1-phosphate. ATP + alpha-D-Galactose <=> ADP + alpha-D-Galactose 1-phosphate (R01092, EC 2.7.1.6). Catalysed by galactokinase: galK (BBPR_0407).
(3) alpha-D-Galactose 1-phosphate + UDP-glucose <=> UDP-alpha-D-galactose + D-Glucose 1-phosphate. UDP-glucose + alpha-D-Galactose 1-phosphate <=> D-Glucose 1-phosphate + UDP-alpha-D-galactose (R00955, EC 2.7.7.12). Catalysed by UDPglucose--hexose-1-phosphate uridylyltransferase: galT (BBPR_0406), galT2 (BBPR_1051).
(4) UDP-alpha-D-galactose <=> UDP-glucose. UDP-glucose <=> UDP-alpha-D-galactose (R00291, EC 5.1.3.2). Catalysed by UDP-glucose 4-epimerase: galE (BBPR_1050), galE (BBPR_1456).

Leucine biosynthesis, 2-oxoisovalerate => 2-oxoisocaproate (module M00432, complete in this genome)
(1) 3-Methyl-2-oxobutanoic acid + Acetyl-CoA <=> alpha-Isopropylmalate. alpha-Isopropylmalate + CoA <=> Acetyl-CoA + 3-Methyl-2-oxobutanoic acid + H2O (R01213, EC 2.3.3.13). Catalysed by 2-isopropylmalate synthase: leuA (BBPR_1744).
(2) alpha-Isopropylmalate => (2R,3S)-3-Isopropylmalate. alpha-Isopropylmalate <=> 2-Isopropylmaleate + H2O (R03968, EC 4.2.1.33). Catalysed by 3-isopropylmalate/(R)-2-methylmalate dehydratase large subunit: leuC (BBPR_0210); 3-isopropylmalate/(R)-2-methylmalate dehydratase small subunit: leuD (BBPR_0211). Then: (2R,3S)-3-Isopropylmalate <=> 2-Isopropylmaleate + H2O (R04001, EC 4.2.1.33). Catalysed by 3-isopropylmalate/(R)-2-methylmalate dehydratase large subunit: leuC; 3-isopropylmalate/(R)-2-methylmalate dehydratase small subunit: leuD.
(3) (2R,3S)-3-Isopropylmalate <=> 4-Methyl-2-oxopentanoate. (2R,3S)-3-Isopropylmalate + NAD+ <=> (2S)-2-Isopropyl-3-oxosuccinate + NADH + H+ (R04426, EC 1.1.1.85). Catalysed by 3-isopropylmalate dehydrogenase: leuB (BBPR_0397). Then: 4-Methyl-2-oxopentanoate + CO2 <=> (2S)-2-Isopropyl-3-oxosuccinate (R01652). Non-enzymatic.

dTDP-L-Rha biosynthesis, Glc-1P => dTDP-L-Rha (module M00793, complete in this genome)
(1) D-Glucose 1-phosphate <=> dTDP-glucose. dTTP + D-Glucose 1-phosphate <=> Diphosphate + dTDP-glucose (R02328, EC 2.7.7.24). Catalysed by glucose-1-phosphate thymidylyltransferase: rmlA (BBPR_0078).
(2) dTDP-glucose <=> dTDP-4-oxo-6-deoxy-D-glucose. dTDP-glucose <=> dTDP-4-oxo-6-deoxy-D-glucose + H2O (R06513, EC 4.2.1.46). Catalysed by dTDP-glucose 4,6-dehydratase: rmlB (BBPR_0050), rmlB (BBPR_0080).
(3) dTDP-4-oxo-6-deoxy-D-glucose <=> dTDP-4-dehydro-beta-L-rhamnose (R06514, EC 5.1.3.13). Catalysed by dTDP-4-dehydrorhamnose 3,5-epimerase/reductase: rmlC (BBPR_0079).
(4) dTDP-4-dehydro-beta-L-rhamnose <=> dTDP-L-rhamnose. dTDP-L-rhamnose + NADP+ <=> dTDP-4-dehydro-beta-L-rhamnose + NADPH + H+ (R02777, EC 1.1.1.133). Catalysed by dTDP-4-dehydrorhamnose 3,5-epimerase/reductase: rmlC.

Serine biosynthesis, glycerate-3P => serine (module M00020, complete in this genome)
(1) 3-Phospho-D-glycerate <=> 3-Phosphonooxypyruvate. 3-Phospho-D-glycerate + NAD+ <=> 3-Phosphonooxypyruvate + NADH + H+ (R01513, EC 1.1.1.95). Catalysed by D-3-phosphoglycerate dehydrogenase / 2-oxoglutarate reductase: serA (BBPR_0545).
(2) 3-Phosphonooxypyruvate <=> O-Phospho-L-serine. O-Phospho-L-serine + 2-Oxoglutarate <=> 3-Phosphonooxypyruvate + L-Glutamate (R04173, EC 2.6.1.52). Catalysed by phosphoserine aminotransferase: serC (BBPR_1482).
(3) O-Phospho-L-serine <=> L-Serine. O-Phospho-L-serine + H2O <=> L-Serine + Orthophosphate (R00582, EC 3.1.3.3). Catalysed by phosphoserine phosphatase: serB (BBPR_0629).

Proline biosynthesis, glutamate => proline (module M00015, complete in this genome)
(1) L-Glutamate <=> L-Glutamyl 5-phosphate. ATP + L-Glutamate <=> ADP + L-Glutamyl 5-phosphate (R00239, EC 2.7.2.11). Catalysed by glutamate 5-kinase: proB (BBPR_0256).
(2) L-Glutamyl 5-phosphate <=> L-Glutamate 5-semialdehyde. L-Glutamate 5-semialdehyde + Orthophosphate + NADP+ <=> L-Glutamyl 5-phosphate + NADPH + H+ (R03313, EC 1.2.1.41). Catalysed by glutamate-5-semialdehyde dehydrogenase: proA (BBPR_1129).
